GeneralModelUpdatedV2 (HelikarLab/COMO): Arginine and proline metabolism
Organism: Homo sapiens
40 reactions and 32 genes.

reaction | equation | compartment | EC | gene rule | PMID
Adenosylmethionine Decarboxylase | H+ + S-Adenosyl-L-Methionine → CO2 + S-Adenosylmethioninamine | cytosol | 4.1.1.50 | AMD1 | 2460457
Arginine Decarboxylase, Mitochondrial | H+ + L-Arginine → CO2 + Agmatine | mitochondrion | 4.1.1.19 | AZIN2 | 14752610
Agmatinase, Mitochondrial | H2O + Agmatine → Putrescine + Urea | mitochondrion | 3.5.3.11 | AGMAT | 11804860, 11914032, 15028567, 15465778
D-Arginine Oxidase, Perixosomal | Oxygen + H2O + D-Arginine → Hydrogen Peroxide + Ammonium + 5-Guanidino-2-Oxopentanoic Acid | peroxisome | 1.4.3.3 | DAO | 8103425, 9153402
D-Ornithine Oxidase, Perixosomal | Oxygen + H2O + D-Ornithine → Hydrogen Peroxide + Ammonium + 5-Amino-2-Oxopentanoic Acid | peroxisome | 1.4.3.3 | DAO | 8103425, 9153402
L-Glutamate 5-Semialdehyde Dehydratase, Reversible, Mitochondrial | L-Glutamate 5-Semialdehyde ⇌ H2O + H+ + 1-Pyrroline-5-Carboxylate | mitochondrion | 2.4.1.38 | - | -
Pyrroline-5-Carboxylate Reductase, Mitochondrial | 2 H+ + NADPH + 1-Pyrroline-5-Carboxylate → NADP+ + L-Proline | mitochondrion | 1.5.1.2 | PYCR1 | -
Proline Dehydrogenase, Mitochondrial | FAD + L-Proline → H+ + FADH2 + 1-Pyrroline-5-Carboxylate | mitochondrion | 1.5.99.8 | PRODH | 10192398
Pyrroline-5-Carboxylate Reductase, Mitochondrial | 2 H+ + NADH + 1-Pyrroline-5-Carboxylate → NAD+ + L-Proline | mitochondrion | 1.5.1.2 | PYCR1 | -
L-Proline, 2-Oxoglutarate:Oxygen Oxidoreductase (4-Hydroxylating) | Oxygen + 2-Oxoglutarate + L-Proline → CO2 + Succinate + Trans-4-Hydroxy-L-Proline | mitochondrion | 1.14.11.2 | P4HA2 or P4HA1 or P4HA3 | -
Trans-4-Hydroxy-L-Proline:NAD+ 5-Oxidoreductase | NAD+ + Trans-4-Hydroxy-L-Proline ⇌ 2 H+ + NADH + L-1-Pyrroline-3-Hydroxy-5-Carboxylate | mitochondrion | 1.5.1.2 | PYCR2 or PYCR1 | 12514185, 3768405, 6250440, 675382
L-1-Pyrroline-3-Hydroxy-5-Carboxylate Dehydrogenase | 2 H2O + NAD+ + L-1-Pyrroline-3-Hydroxy-5-Carboxylate → H+ + NADH + Erythro-4-Hydroxy-L-Glutamate | mitochondrion | 1.5.1.12 | ALDH4A1 | 12660328, 15849464, 500817
L-Erythro-4-Hydroxyglutamate:2-Oxoglutarate Aminotransferase 2, Mitochondrial | Erythro-4-Hydroxy-L-Glutamate + Oxaloacetate → L-Aspartate + 4-Hydroxy-2-Oxoglutarate | mitochondrion | 2.6.1.21 | GOT2 | 12660328, 15849464
2-Dehydro-3-Deoxy-Phosphogluconate Aldolase, Mitochondrial | 4-Hydroxy-2-Oxoglutarate ⇌ Pyruvate + Glyoxylate | mitochondrion | 4.1.2.14 | - | 12660328, 14193832, 15849464, 9783918
L-Erythro-4-Hydroxyglutamate:2-Oxoglutarate Aminotransferase, Mitochondrial | 2-Oxoglutarate + Erythro-4-Hydroxy-L-Glutamate → L-Glutamate + 4-Hydroxy-2-Oxoglutarate | mitochondrion | 2.6.1.1 | GOT2 | 15849464
L-1-Pyrroline-3-Hydroxy-5-Carboxylate:NADP+ Oxidoreductase | 2 H2O + NADP+ + L-1-Pyrroline-3-Hydroxy-5-Carboxylate ⇌ H+ + NADPH + Erythro-4-Hydroxy-L-Glutamate | mitochondrion | 1.2.1.88 | ALDH4A1 | 1286669, 2211729
L-1-Pyrroline-3-Hydroxy-5-Carboxylate Spontaneous Conversion to L-4-Hydroxyglutamate Semialdehyde, Mitochondrial | H2O + H+ + L-1-Pyrroline-3-Hydroxy-5-Carboxylate ⇌ L-4-Hydroxyglutamic Semialdehyde | mitochondrion | 5.3.1.9 | - | 12660328, 15849464
L-4-Hydroxyglutamate Semialdehyde Dehydrogenase, Mitochondrial | H2O + NAD+ + L-4-Hydroxyglutamic Semialdehyde → 2 H+ + NADH + Erythro-4-Hydroxy-L-Glutamate | mitochondrion | 1.2.1, 1.2.1.88 | ALDH4A1 | 15849464
Trans-4-Hydroxy-L-Proline:NADP+ 5-Oxidoreductase | NADP+ + Trans-4-Hydroxy-L-Proline → 2 H+ + NADPH + L-1-Pyrroline-3-Hydroxy-5-Carboxylate | mitochondrion | 1.5.1.2 | PYCR2 or PYCR1 | 12514185, 3768405, 6250440, 675382
HMR 4783 | Oxygen + H+ + Trans-4-Hydroxy-L-Proline → 2 H2O + L-1-Pyrroline-3-Hydroxy-5-Carboxylate | mitochondrion | 1.5.99.- | - | -
5'-Methylthioadenosine Phosphorylase | Orthophosphate + 5-Methylthioadenosine → Adenine + 5-Methylthio-5-Deoxy-D-Ribose 1-Phosphate | cytosol | 2.4.2.28 | MTAP | 16000004, 2543672, 3091600
5-Methylthioribose-1-Phosphate Isomerase | 5-Methylthio-5-Deoxy-D-Ribose 1-Phosphate ⇌ 5-Methylthio-5-Deoxy-D-Ribulose 1-Phosphate | cytosol | 5.3.1.23 | - | 2543672
5-Methylthio-5-Deoxy-D-Ribulose 1-Phosphate Dehydratase | 5-Methylthio-5-Deoxy-D-Ribulose 1-Phosphate → H2O + 2,3-Diketo-5-Methylthio-1-Phosphopentane | cytosol | 4.2.1.109 | - | 2543672
2, 3-Diketo-5-Methylthio-1-Phosphopentane Degradation Reaction | H2O + Oxygen + 2,3-Diketo-5-Methylthio-1-Phosphopentane → 2 H+ + Orthophosphate + Formate + 2-Keto-4-Methylthiobutyrate | cytosol | - | - | 2543672
Nitric Oxide Synthase (Intermediate Forming) | Oxygen + H+ + NADPH + L-Arginine → H2O + NADP+ + N-(Omega)-Hydroxyarginine | cytosol | 1.14.13.39 | NOS3 or NOS2P2 or NOS1 or NOS2 or NOS2P1 | 7545544, 7558036
Nitric Oxide Synthase (No Forming) | Oxygen + NADPH + N-(Omega)-Hydroxyarginine → H2O + H+ + NADP+ + L-Citrulline + Nitric Oxide | cytosol | 1.14.13.39 | NOS3 or NOS2P2 or NOS1 or NOS2 or NOS2P1 | 7545544, 7558036
N- (Omega)-Hydroxyarginine, NADPH:Oxygen Oxidoreductase (Nitric-Oxide-Forming) | 2 Oxygen + NADPH + 2 N-(Omega)-Hydroxyarginine → 2 H2O + H+ + NADP+ + 2 L-Citrulline + 2 Nitric Oxide | cytosol | 1.14.13.39 | NOS2 or NOS1 or NOS3 | 11125020, 7515853
Putrescine Acetyltransferase | Acetyl Coenzyme A + Putrescine → H+ + CoA + N-Acetylputrescine | cytosol | 2.3.1.57 | SAT1 or SAT2 | 12803540
N-Acetylputrescine: Oxygen Oxireductase (Deaminating) | H2O + Oxygen + N-Acetylputrescine → Hydrogen Peroxide + Ammonium + 4-Acetamidobutanal | cytosol | 1.4.3.4 | MAOA or MAOB | 4156831
N4-Acetylaminobutanal:NAD+ Oxidoreductase | H2O + NAD+ + 4-Acetamidobutanal → 2 H+ + NADH + 4-Acetamidobutanoate | cytosol | 1.2.1.36 | ALDH1A2 or ALDH7A1 or ALDH1A1 or ALDH3A2 or ALDH9A1 | -
Putrescine:Oxygen Oxidoreductase (Deaminating) | H2O + Oxygen + Putrescine → Hydrogen Peroxide + Ammonium + 4-Aminobutanal | cytosol | 1.4.3.6 | AOC2 or AOC3 | 9119395
L-Arginine, NADPH:Oxygen Oxidoreductase (Nitric-Oxide-Forming) | 2 Oxygen + 2 NADPH + L-Arginine → 2 H2O + 2 NADP+ + L-Citrulline + Nitric Oxide | cytosol | 1.14.13.39 | NOS2 or NOS1 or NOS3 | 11125020, 7515853
Arginine Deiminase | H2O + L-Arginine → Ammonium + L-Citrulline | cytosol | 3.5.3.6 | - | -
L-Ornithine Carboxy-Lyase (Putrescine-Forming) | H+ + Ornithine → Putrescine + CO2 | extracellular space | 4.1.1.17 | ODC1 | 10623504, 15670771, 6853503, 8608396
Trans-4-Hydroxy-L-Proline:NAD+ 5-Oxidoreductase | NAD+ + Trans-4-Hydroxy-L-Proline ⇌ 2 H+ + NADH + L-1-Pyrroline-3-Hydroxy-5-Carboxylate | cytosol | 1.5.1.2 | PYCR2 or PYCR1 | 12514185, 3768405, 6250440, 675382
Trans-4-Hydroxy-L-Proline:NADP+ 5-Oxidoreductase | NADP+ + Trans-4-Hydroxy-L-Proline ⇌ 2 H+ + NADPH + L-1-Pyrroline-3-Hydroxy-5-Carboxylate | cytosol | 1.5.1.2 | PYCR2 or PYCR1 | 12514185, 3768405, 6250440, 675382
Pyrroline-5-Carboxylate Reductase | 2 H+ + NADPH + 1-Pyrroline-5-Carboxylate → NADP+ + L-Proline | cytosol | 1.5.1.2 | PYCR2 or PYCR3 or PYCR1 | 11458019
Proline Dehydrogenase | FAD + L-Proline → H+ + FADH2 + 1-Pyrroline-5-Carboxylate | cytosol | 1.5.99.8 | PRODH2 | 10192398
L-Proline, 2-Oxoglutarate:Oxygen Oxidoreductase (4-Hydroxylating) | Oxygen + 2-Oxoglutarate + L-Proline → CO2 + Succinate + Trans-4-Hydroxy-L-Proline | cytosol | 1.14.11.2 | P4HA2 or P4HA1 or P4HA3 | -
HMR 4782 | Oxygen + H+ + Trans-4-Hydroxy-L-Proline → 2 H2O + L-1-Pyrroline-3-Hydroxy-5-Carboxylate | cytosol | 1.5.99.- | - | -

Genes: ALDH4A1, AMD1, AGMAT, MAOA, MAOB, AZIN2, DAO, GOT2, MTAP, ALDH1A2, ALDH7A1, ALDH1A1, ALDH3A2, ALDH9A1, NOS3, NOS2P2, NOS1, NOS2, NOS2P1, PYCR1, PRODH, SAT1, SAT2, AOC2, AOC3, PYCR2, PYCR3, PRODH2, ODC1, P4HA2, P4HA1, P4HA3